modelPP_Insulin (edkerk/pcSecYeastSpecies): Reactions with no subsystem (part 69 of 115)
Organism: Komagataella phaffii GS115
18082 reactions and 849 genes.

14187. PAS_chr4_0008_ERNG_FLII_NG_Rot2p_complex ER Glycan trimming II
   H2O + PAS_chr4_0008_G2M9 → D-Glucose + PAS_chr4_0008_G1M9  (endoplasmic reticulum)

14188. PAS_chr4_0008_ERNG_FLIII_NG_Rot2p_complex ER Glycan trimming III
   H2O + PAS_chr4_0008_G1M9 → D-Glucose + PAS_chr4_0008_M9  (endoplasmic reticulum)

14189. PAS_chr4_0008_ERNG_FLIV_NG_Mns1p_complex ER demanosylation I
   H2O + PAS_chr4_0008_M9 → D-Mannose + PAS_chr4_0008_M8  (endoplasmic reticulum)

14190. PAS_chr4_0008_M8_COPII_TransM_ERGL1B_sec_Sec12p_Sar1p_Sec23p_Sec24p_Bet1p_Bos1p_complex Pre budding complex forming for soluble proteins
   H2O + GTP + PAS_chr4_0008_M8 → Phosphate + H+ + GDP + PAS_chr4_0008_M8_COP_coated  (endoplasmic reticulum)

14191. PAS_chr4_0008_M8_COPII_TransM_ERGL1B_sec_Sec12p_Sar1p_Shl23p_Lst1p_Bet1p_Bos1p_complex Pre budding complex forming for soluble proteins
   H2O + GTP + PAS_chr4_0008_M8 → Phosphate + H+ + GDP + PAS_chr4_0008_M8_COP_coated  (endoplasmic reticulum)

14192. PAS chr4 0008 M9 ERAD misfold sec Kar2p complex
   13 ATP + 13 H2O + PAS_chr4_0008_M9 → 13 ADP + 13 Phosphate + 13 H+ + PAS_chr4_0008_M9_misf  (endoplasmic reticulum)

14193. PAS chr4 0008 M9 ERAD2B
   PAS_chr4_0008_M9_misf → PAS_chr4_0008_M9_misf_G1  (endoplasmic reticulum)

14194. PAS_chr4_0008_M9_ER demanosylation_s_ERAD3A_sec_Mns1p_complex
   H2O + PAS_chr4_0008_M9_misf_G1 → D-Mannose + PAS_chr4_0008_M9_misf_G2  (endoplasmic reticulum)

14195. PAS_chr4_0008_M9_ERNG_FL_NG_Htm1p_Pdi1P complex ER demanosylation
   H2O + PAS_chr4_0008_M9_misf_G2 → D-Mannose + PAS_chr4_0008_M9_misf_G3  (endoplasmic reticulum)

14196. PAS chr4 0008 M9 GPImisfoldII
   PAS_chr4_0008_M9_misf_G3 → PAS_chr4_0008_M9_misf_G4  (endoplasmic reticulum)

14197. PAS_chr4_0008_M9_Survaliancecplx formation of misfoled protein_Yos9p_Hrd3p_Hrd1p_Usa1p_Der1p
   PAS_chr4_0008_M9_misf_G4 → PAS_chr4_0008_M9_misf_G5  (endoplasmic reticulum)

14198. PAS chr4 0008 M9 cycle accumulation
   PAS_chr4_0008_M9_misf → PAS_chr4_0008_M9_misf2  (endoplasmic reticulum)

14199. PAS chr4 0008 M9 cycle accumulation sec acc kar2p complex
   130 ATP + 130 H2O + PAS_chr4_0008_M9_misf2 → 130 ADP + 130 Phosphate + 130 H+ + PAS_chr4_0008_M9_misfolding_acc  (endoplasmic reticulum)

14200. PAS_chr4_0021_Post_translation_PSTA_sec_RAC_complex
   PAS_chr4_0021_peptide → PAS_chr4_0021_translocate_1  (cytoplasm)

14201. PAS_chr4_0021_Post_translation_PSTA_sec_Ssa1_Ydj1_Snl1_complex
   H2O + ATP + PAS_chr4_0021_translocate_1 → H+ + Phosphate + ADP + PAS_chr4_0021_translocate_2  (cytoplasm)

14202. PAS_chr4_0021_Post_translation_PSTA_sec_SEC61SEC63C_complex
   PAS_chr4_0021_translocate_2 → PAS_chr4_0021_translocate_3  (cytoplasm)

14203. PAS_chr4_0021_ERNG_NG_OSTC_complex ER N-glycosylation
   (Glc)3(GlcNAc)2(Man)9(PP-Dol)1 + PAS_chr4_0021 → Dolichyl phosphate + PAS_chr4_0021_G3M9  (endoplasmic reticulum)

14204. PAS_chr4_0021_ERNG_FLI_NG_Cwh41p_complex ER Glycan trimming I
   H2O + PAS_chr4_0021_G3M9 → D-Glucose + PAS_chr4_0021_G2M9  (endoplasmic reticulum)

14205. PAS_chr4_0021_ERNG_FLII_NG_Rot2p_complex ER Glycan trimming II
   H2O + PAS_chr4_0021_G2M9 → D-Glucose + PAS_chr4_0021_G1M9  (endoplasmic reticulum)

14206. PAS_chr4_0021_ERNG_FLIII_NG_Rot2p_complex ER Glycan trimming III
   H2O + PAS_chr4_0021_G1M9 → D-Glucose + PAS_chr4_0021_M9  (endoplasmic reticulum)

14207. PAS_chr4_0021_ERNG_FLIV_NG_Mns1p_complex ER demanosylation I
   H2O + PAS_chr4_0021_M9 → D-Mannose + PAS_chr4_0021_M8  (endoplasmic reticulum)

14208. PAS_chr4_0021_M8_COPII_TransM_ERGL1B_sec_Sec12p_Sar1p_Sec23p_Sec24p_Bet1p_Bos1p_complex Pre budding complex forming for soluble proteins
   H2O + GTP + PAS_chr4_0021_M8 → Phosphate + H+ + GDP + PAS_chr4_0021_M8_COP_coated  (endoplasmic reticulum)

14209. PAS_chr4_0021_M8_COPII_TransM_ERGL1B_sec_Sec12p_Sar1p_Shl23p_Lst1p_Bet1p_Bos1p_complex Pre budding complex forming for soluble proteins
   H2O + GTP + PAS_chr4_0021_M8 → Phosphate + H+ + GDP + PAS_chr4_0021_M8_COP_coated  (endoplasmic reticulum)

14210. PAS chr4 0021 M9 ERAD misfold sec Kar2p complex
   14 ATP + 14 H2O + PAS_chr4_0021_M9 → 14 ADP + 14 Phosphate + 14 H+ + PAS_chr4_0021_M9_misf  (endoplasmic reticulum)

14211. PAS chr4 0021 M9 ERAD2B
   PAS_chr4_0021_M9_misf → PAS_chr4_0021_M9_misf_G1  (endoplasmic reticulum)

14212. PAS_chr4_0021_M9_ER demanosylation_s_ERAD3A_sec_Mns1p_complex
   H2O + PAS_chr4_0021_M9_misf_G1 → D-Mannose + PAS_chr4_0021_M9_misf_G2  (endoplasmic reticulum)

14213. PAS_chr4_0021_M9_ERNG_FL_NG_Htm1p_Pdi1P complex ER demanosylation
   H2O + PAS_chr4_0021_M9_misf_G2 → D-Mannose + PAS_chr4_0021_M9_misf_G3  (endoplasmic reticulum)

14214. PAS chr4 0021 M9 GPImisfoldII
   PAS_chr4_0021_M9_misf_G3 → PAS_chr4_0021_M9_misf_G4  (endoplasmic reticulum)

14215. PAS_chr4_0021_M9_Survaliancecplx formation of misfoled protein_Yos9p_Hrd3p_Hrd1p_Usa1p_Der1p
   PAS_chr4_0021_M9_misf_G4 → PAS_chr4_0021_M9_misf_G5  (endoplasmic reticulum)

14216. PAS chr4 0021 M9 cycle accumulation
   PAS_chr4_0021_M9_misf → PAS_chr4_0021_M9_misf2  (endoplasmic reticulum)

14217. PAS chr4 0021 M9 cycle accumulation sec acc kar2p complex
   140 ATP + 140 H2O + PAS_chr4_0021_M9_misf2 → 140 ADP + 140 Phosphate + 140 H+ + PAS_chr4_0021_M9_misfolding_acc  (endoplasmic reticulum)

14218. PAS_chr4_0023 folding into c
   PAS_chr4_0023_peptide → PAS_chr4_0023_folding  (cytoplasm)

14219. PAS_chr4_0023 Misfolding
   PAS_chr4_0023_folding → PAS_chr4_0023_misfolding  (cytoplasm)

14220. PAS_chr4_0023 Misfolding
   PAS_chr4_0023_misfolding → PAS_chr4_0023_subunit  (cytoplasm)

14221. r_PAS_chr4_0023_subunit_degradation
   386 H2O + 386 ATP + PAS_chr4_0023_subunit → 386 H+ + 386 Phosphate + 11 L-Glutamine + 22 L-Glutamate + 386 ADP + 3 L-Methionine + 23 L-Serine + 16 L-Alanine + 18 L-Aspartate + 18 Glycine + 16 L-Asparagine + 12 L-Arginine + 2 L-Tryptophan + 14 L-Phenylalanine + 18 L-Lysine + 10 L-Tyrosine + 15 L-Threonine + 4 L-Cysteine + 26 L-Leucine + 10 L-Histidine + 30 L-Valine + 9 L-Proline + 21 L-Isoleucine  (cytoplasm)

14222. PAS_chr4_0043 folding into c
   PAS_chr4_0043_peptide → PAS_chr4_0043_folding  (cytoplasm)

14223. PAS_chr4_0043 Misfolding
   PAS_chr4_0043_folding → PAS_chr4_0043_misfolding  (cytoplasm)

14224. PAS_chr4_0043 Misfolding
   PAS_chr4_0043_misfolding → PAS_chr4_0043_subunit  (cytoplasm)

14225. r_PAS_chr4_0043_subunit_degradation
   651 H2O + 651 ATP + PAS_chr4_0043_subunit → 651 H+ + 651 Phosphate + 11 L-Glutamine + 33 L-Glutamate + 651 ADP + 7 L-Methionine + 20 L-Serine + 48 L-Alanine + 25 L-Aspartate + 48 Glycine + 33 L-Asparagine + 16 L-Arginine + 6 L-Tryptophan + 21 L-Phenylalanine + 33 L-Lysine + 16 L-Tyrosine + 31 L-Threonine + 4 L-Cysteine + 39 L-Leucine + 8 L-Histidine + 40 L-Valine + 23 L-Proline + 40 L-Isoleucine  (cytoplasm)

14226. PAS_chr4_0050 folding into c
   PAS_chr4_0050_peptide → PAS_chr4_0050_folding  (cytoplasm)

14227. PAS_chr4_0050 Misfolding
   PAS_chr4_0050_folding → PAS_chr4_0050_misfolding  (cytoplasm)

14228. PAS_chr4_0050 Misfolding
   PAS_chr4_0050_misfolding → PAS_chr4_0050_subunit  (cytoplasm)

14229. r_PAS_chr4_0050_subunit_degradation
   366 H2O + 366 ATP + PAS_chr4_0050_subunit → 366 H+ + 366 Phosphate + 14 L-Glutamine + 25 L-Glutamate + 366 ADP + 5 L-Methionine + 17 L-Serine + 23 L-Alanine + 18 L-Aspartate + 8 Glycine + 15 L-Asparagine + 16 L-Arginine + 2 L-Tryptophan + 12 L-Phenylalanine + 20 L-Lysine + 12 L-Tyrosine + 12 L-Threonine + 2 L-Cysteine + 26 L-Leucine + 3 L-Histidine + 19 L-Valine + 16 L-Proline + 18 L-Isoleucine  (cytoplasm)

14230. PAS_chr4_0052_Post_translation_PSTA_sec_RAC_complex
   PAS_chr4_0052_peptide → PAS_chr4_0052_translocate_1  (cytoplasm)

14231. PAS_chr4_0052_Post_translation_PSTA_sec_Ssa1_Ydj1_Snl1_complex
   H2O + ATP + PAS_chr4_0052_translocate_1 → H+ + Phosphate + ADP + PAS_chr4_0052_translocate_2  (cytoplasm)

14232. PAS_chr4_0052_Post_translation_PSTA_sec_SEC61SEC63C_complex
   PAS_chr4_0052_translocate_2 → PAS_chr4_0052_translocate_3  (cytoplasm)

14233. PAS_chr4_0052_ERNG_NG_OSTC_complex ER N-glycosylation
   3 (Glc)3(GlcNAc)2(Man)9(PP-Dol)1 + PAS_chr4_0052 → 3 Dolichyl phosphate + PAS_chr4_0052_G3M9  (endoplasmic reticulum)

14234. PAS_chr4_0052_ERNG_FLI_NG_Cwh41p_complex ER Glycan trimming I
   3 H2O + PAS_chr4_0052_G3M9 → 3 D-Glucose + PAS_chr4_0052_G2M9  (endoplasmic reticulum)

14235. PAS_chr4_0052_ERNG_FLII_NG_Rot2p_complex ER Glycan trimming II
   3 H2O + PAS_chr4_0052_G2M9 → 3 D-Glucose + PAS_chr4_0052_G1M9  (endoplasmic reticulum)

14236. PAS_chr4_0052_ERNG_FLIII_NG_Rot2p_complex ER Glycan trimming III
   3 H2O + PAS_chr4_0052_G1M9 → 3 D-Glucose + PAS_chr4_0052_M9  (endoplasmic reticulum)

14237. PAS_chr4_0052_ERNG_FLIV_NG_Mns1p_complex ER demanosylation I
   3 H2O + PAS_chr4_0052_M9 → 3 D-Mannose + PAS_chr4_0052_M8  (endoplasmic reticulum)

14238. PAS_chr4_0052_M8_COPII_TransM_ERGL1B_sec_Sec12p_Sar1p_Sec23p_Sec24p_Bet1p_Bos1p_complex Pre budding complex forming for soluble proteins
   H2O + GTP + PAS_chr4_0052_M8 → Phosphate + H+ + GDP + PAS_chr4_0052_M8_COP_coated  (endoplasmic reticulum)

14239. PAS_chr4_0052_M8_COPII_TransM_ERGL1B_sec_Sec12p_Sar1p_Shl23p_Lst1p_Bet1p_Bos1p_complex Pre budding complex forming for soluble proteins
   H2O + GTP + PAS_chr4_0052_M8 → Phosphate + H+ + GDP + PAS_chr4_0052_M8_COP_coated  (endoplasmic reticulum)

14240. PAS chr4 0052 M9 ERAD misfold sec Kar2p complex
   11 ATP + 11 H2O + PAS_chr4_0052_M9 → 11 ADP + 11 Phosphate + 11 H+ + PAS_chr4_0052_M9_misf  (endoplasmic reticulum)

14241. PAS chr4 0052 M9 ERAD2B
   PAS_chr4_0052_M9_misf → PAS_chr4_0052_M9_misf_G1  (endoplasmic reticulum)

14242. PAS_chr4_0052_M9_ER demanosylation_s_ERAD3A_sec_Mns1p_complex
   3 H2O + PAS_chr4_0052_M9_misf_G1 → 3 D-Mannose + PAS_chr4_0052_M9_misf_G2  (endoplasmic reticulum)

14243. PAS_chr4_0052_M9_ERNG_FL_NG_Htm1p_Pdi1P complex ER demanosylation
   3 H2O + PAS_chr4_0052_M9_misf_G2 → 3 D-Mannose + PAS_chr4_0052_M9_misf_G3  (endoplasmic reticulum)

14244. PAS chr4 0052 M9 GPImisfoldII
   PAS_chr4_0052_M9_misf_G3 → PAS_chr4_0052_M9_misf_G4  (endoplasmic reticulum)

14245. PAS chr4 0052 M9 sec Ubc6p Ubc7p Hrd1p Hrd3p Der1p complex
   PAS_chr4_0052_M9_misf_G4 → PAS_chr4_0052_M9_misf_G5  (endoplasmic reticulum)

14246. PAS chr4 0052 M9 ERADM2 sec Ubc6p Ubc7p Doa10p complex
   PAS_chr4_0052_M9_misf_G4 → PAS_chr4_0052_M9_misf_G5  (endoplasmic reticulum)

14247. PAS chr4 0052 M9 cycle accumulation
   PAS_chr4_0052_M9_misf → PAS_chr4_0052_M9_misf2  (endoplasmic reticulum)

14248. PAS chr4 0052 M9 cycle accumulation sec acc kar2p complex
   110 ATP + 110 H2O + PAS_chr4_0052_M9_misf2 → 110 ADP + 110 Phosphate + 110 H+ + PAS_chr4_0052_M9_misfolding_acc  (endoplasmic reticulum)

14249. PAS_chr4_0055_Post_translation_PSTA_sec_RAC_complex
   PAS_chr4_0055_peptide → PAS_chr4_0055_translocate_1  (cytoplasm)

14250. PAS_chr4_0055_Post_translation_PSTA_sec_Ssa1_Ydj1_Snl1_complex
   H2O + ATP + PAS_chr4_0055_translocate_1 → H+ + Phosphate + ADP + PAS_chr4_0055_translocate_2  (cytoplasm)

14251. PAS_chr4_0055_Post_translation_PSTA_sec_SEC61SEC63C_complex
   PAS_chr4_0055_translocate_2 → PAS_chr4_0055_translocate_3  (cytoplasm)

14252. PAS_chr4_0060 folding into c
   PAS_chr4_0060_peptide → PAS_chr4_0060_folding  (cytoplasm)

14253. PAS_chr4_0060 Misfolding
   PAS_chr4_0060_folding → PAS_chr4_0060_misfolding  (cytoplasm)

14254. PAS_chr4_0060 Misfolding
   PAS_chr4_0060_misfolding → PAS_chr4_0060_subunit  (cytoplasm)

14255. r_PAS_chr4_0060_subunit_degradation
   202 H2O + 202 ATP + PAS_chr4_0060_subunit → 202 H+ + 202 Phosphate + 6 L-Glutamine + 13 L-Glutamate + 202 ADP + 7 L-Methionine + 4 L-Serine + 5 L-Alanine + 7 L-Aspartate + 14 Glycine + 9 L-Asparagine + 6 L-Arginine + L-Tryptophan + 6 L-Phenylalanine + 13 L-Lysine + 6 L-Tyrosine + 6 L-Threonine + 3 L-Cysteine + 12 L-Leucine + 4 L-Histidine + 12 L-Valine + 7 L-Proline + 16 L-Isoleucine  (cytoplasm)

14256. PAS_chr4_0063_Post_translation_PSTA_sec_RAC_complex
   PAS_chr4_0063_peptide → PAS_chr4_0063_translocate_1  (cytoplasm)

14257. PAS_chr4_0063_Post_translation_PSTA_sec_Ssa1_Ydj1_Snl1_complex
   H2O + ATP + PAS_chr4_0063_translocate_1 → H+ + Phosphate + ADP + PAS_chr4_0063_translocate_2  (cytoplasm)

14258. PAS_chr4_0063_Post_translation_PSTA_sec_SEC61SEC63C_complex
   PAS_chr4_0063_translocate_2 → PAS_chr4_0063_translocate_3  (cytoplasm)

14259. PAS_chr4_0063_ERNG_NG_OSTC_complex ER N-glycosylation
   (Glc)3(GlcNAc)2(Man)9(PP-Dol)1 + PAS_chr4_0063 → Dolichyl phosphate + PAS_chr4_0063_G3M9  (endoplasmic reticulum)

14260. PAS_chr4_0063_ERNG_FLI_NG_Cwh41p_complex ER Glycan trimming I
   H2O + PAS_chr4_0063_G3M9 → D-Glucose + PAS_chr4_0063_G2M9  (endoplasmic reticulum)

14261. PAS_chr4_0063_ERNG_FLII_NG_Rot2p_complex ER Glycan trimming II
   H2O + PAS_chr4_0063_G2M9 → D-Glucose + PAS_chr4_0063_G1M9  (endoplasmic reticulum)

14262. PAS_chr4_0063_ERNG_FLIII_NG_Rot2p_complex ER Glycan trimming III
   H2O + PAS_chr4_0063_G1M9 → D-Glucose + PAS_chr4_0063_M9  (endoplasmic reticulum)

14263. PAS_chr4_0063_ERNG_FLIV_NG_Mns1p_complex ER demanosylation I
   H2O + PAS_chr4_0063_M9 → D-Mannose + PAS_chr4_0063_M8  (endoplasmic reticulum)

14264. PAS_chr4_0063_M8_COPII_TransM_ERGL1B_sec_Sec12p_Sar1p_Sec23p_Sec24p_Bet1p_Bos1p_complex Pre budding complex forming for soluble proteins
   H2O + GTP + PAS_chr4_0063_M8 → Phosphate + H+ + GDP + PAS_chr4_0063_M8_COP_coated  (endoplasmic reticulum)

14265. PAS_chr4_0063_M8_COPII_TransM_ERGL1B_sec_Sec12p_Sar1p_Shl23p_Lst1p_Bet1p_Bos1p_complex Pre budding complex forming for soluble proteins
   H2O + GTP + PAS_chr4_0063_M8 → Phosphate + H+ + GDP + PAS_chr4_0063_M8_COP_coated  (endoplasmic reticulum)

14266. PAS chr4 0063 M9 ERAD misfold sec Kar2p complex
   12 ATP + 12 H2O + PAS_chr4_0063_M9 → 12 ADP + 12 Phosphate + 12 H+ + PAS_chr4_0063_M9_misf  (endoplasmic reticulum)

14267. PAS chr4 0063 M9 ERAD2B
   PAS_chr4_0063_M9_misf → PAS_chr4_0063_M9_misf_G1  (endoplasmic reticulum)

14268. PAS_chr4_0063_M9_ER demanosylation_s_ERAD3A_sec_Mns1p_complex
   H2O + PAS_chr4_0063_M9_misf_G1 → D-Mannose + PAS_chr4_0063_M9_misf_G2  (endoplasmic reticulum)

14269. PAS_chr4_0063_M9_ERNG_FL_NG_Htm1p_Pdi1P complex ER demanosylation
   H2O + PAS_chr4_0063_M9_misf_G2 → D-Mannose + PAS_chr4_0063_M9_misf_G3  (endoplasmic reticulum)

14270. PAS chr4 0063 M9 GPImisfoldII
   PAS_chr4_0063_M9_misf_G3 → PAS_chr4_0063_M9_misf_G4  (endoplasmic reticulum)

14271. PAS chr4 0063 M9 sec Ubc6p Ubc7p Hrd1p Hrd3p Der1p complex
   PAS_chr4_0063_M9_misf_G4 → PAS_chr4_0063_M9_misf_G5  (endoplasmic reticulum)

14272. PAS chr4 0063 M9 ERADM2 sec Ubc6p Ubc7p Doa10p complex
   PAS_chr4_0063_M9_misf_G4 → PAS_chr4_0063_M9_misf_G5  (endoplasmic reticulum)

14273. PAS chr4 0063 M9 cycle accumulation
   PAS_chr4_0063_M9_misf → PAS_chr4_0063_M9_misf2  (endoplasmic reticulum)

14274. PAS chr4 0063 M9 cycle accumulation sec acc kar2p complex
   120 ATP + 120 H2O + PAS_chr4_0063_M9_misf2 → 120 ADP + 120 Phosphate + 120 H+ + PAS_chr4_0063_M9_misfolding_acc  (endoplasmic reticulum)

14275. PAS_chr4_0065 folding into c
   PAS_chr4_0065_peptide → PAS_chr4_0065_folding  (cytoplasm)

14276. PAS_chr4_0065 Misfolding
   PAS_chr4_0065_folding → PAS_chr4_0065_misfolding  (cytoplasm)

14277. PAS_chr4_0065 Misfolding
   PAS_chr4_0065_misfolding → PAS_chr4_0065_subunit  (cytoplasm)

14278. r_PAS_chr4_0065_subunit_degradation
   442 H2O + 442 ATP + PAS_chr4_0065_subunit → 442 H+ + 442 Phosphate + 12 L-Glutamine + 22 L-Glutamate + 442 ADP + 11 L-Methionine + 17 L-Serine + 26 L-Alanine + 20 L-Aspartate + 25 Glycine + 16 L-Asparagine + 14 L-Arginine + 3 L-Tryptophan + 14 L-Phenylalanine + 26 L-Lysine + 18 L-Tyrosine + 15 L-Threonine + 8 L-Cysteine + 32 L-Leucine + 5 L-Histidine + 19 L-Valine + 16 L-Proline + 22 L-Isoleucine  (cytoplasm)

14279. PAS_chr4_0081 folding into c
   PAS_chr4_0081_peptide → PAS_chr4_0081_folding  (cytoplasm)

14280. PAS_chr4_0081 Misfolding
   PAS_chr4_0081_folding → PAS_chr4_0081_misfolding  (cytoplasm)

14281. PAS_chr4_0081 Misfolding
   PAS_chr4_0081_misfolding → PAS_chr4_0081_subunit  (cytoplasm)

14282. r_PAS_chr4_0081_subunit_degradation
   305 H2O + 305 ATP + PAS_chr4_0081_subunit → 305 H+ + 305 Phosphate + 7 L-Glutamine + 16 L-Glutamate + 305 ADP + 6 L-Methionine + 14 L-Serine + 12 L-Alanine + 14 L-Aspartate + 19 Glycine + 15 L-Asparagine + 4 L-Arginine + 9 L-Phenylalanine + 17 L-Lysine + 3 L-Tyrosine + 19 L-Threonine + 2 L-Cysteine + 20 L-Leucine + 5 L-Histidine + 28 L-Valine + 5 L-Proline + 21 L-Isoleucine  (cytoplasm)

14283. PAS_chr4_0111_Post_translation_PSTA_sec_RAC_complex
   PAS_chr4_0111_peptide → PAS_chr4_0111_translocate_1  (cytoplasm)

14284. PAS_chr4_0111_Post_translation_PSTA_sec_Ssa1_Ydj1_Snl1_complex
   H2O + ATP + PAS_chr4_0111_translocate_1 → H+ + Phosphate + ADP + PAS_chr4_0111_translocate_2  (cytoplasm)

14285. PAS_chr4_0111_Post_translation_PSTA_sec_SEC61SEC63C_complex
   PAS_chr4_0111_translocate_2 → PAS_chr4_0111_translocate_3  (cytoplasm)

14286. PAS_chr4_0111_ERNG_NG_OSTC_complex ER N-glycosylation
   2 (Glc)3(GlcNAc)2(Man)9(PP-Dol)1 + PAS_chr4_0111 → 2 Dolichyl phosphate + PAS_chr4_0111_G3M9  (endoplasmic reticulum)

14287. PAS_chr4_0111_ERNG_FLI_NG_Cwh41p_complex ER Glycan trimming I
   2 H2O + PAS_chr4_0111_G3M9 → 2 D-Glucose + PAS_chr4_0111_G2M9  (endoplasmic reticulum)

14288. PAS_chr4_0111_ERNG_FLII_NG_Rot2p_complex ER Glycan trimming II
   2 H2O + PAS_chr4_0111_G2M9 → 2 D-Glucose + PAS_chr4_0111_G1M9  (endoplasmic reticulum)

14289. PAS_chr4_0111_ERNG_FLIII_NG_Rot2p_complex ER Glycan trimming III
   2 H2O + PAS_chr4_0111_G1M9 → 2 D-Glucose + PAS_chr4_0111_M9  (endoplasmic reticulum)

14290. PAS_chr4_0111_ERNG_FLIV_NG_Mns1p_complex ER demanosylation I
   2 H2O + PAS_chr4_0111_M9 → 2 D-Mannose + PAS_chr4_0111_M8  (endoplasmic reticulum)

14291. PAS_chr4_0111_M8_COPII_TransM_ERGL1B_sec_Sec12p_Sar1p_Sec23p_Sec24p_Bet1p_Bos1p_complex Pre budding complex forming for soluble proteins
   H2O + GTP + PAS_chr4_0111_M8 → Phosphate + H+ + GDP + PAS_chr4_0111_M8_COP_coated  (endoplasmic reticulum)

14292. PAS_chr4_0111_M8_COPII_TransM_ERGL1B_sec_Sec12p_Sar1p_Shl23p_Lst1p_Bet1p_Bos1p_complex Pre budding complex forming for soluble proteins
   H2O + GTP + PAS_chr4_0111_M8 → Phosphate + H+ + GDP + PAS_chr4_0111_M8_COP_coated  (endoplasmic reticulum)

14293. PAS chr4 0111 M9 ERAD misfold sec Kar2p complex
   14 ATP + 14 H2O + PAS_chr4_0111_M9 → 14 ADP + 14 Phosphate + 14 H+ + PAS_chr4_0111_M9_misf  (endoplasmic reticulum)

14294. PAS chr4 0111 M9 ERAD2B
   PAS_chr4_0111_M9_misf → PAS_chr4_0111_M9_misf_G1  (endoplasmic reticulum)

14295. PAS_chr4_0111_M9_ER demanosylation_s_ERAD3A_sec_Mns1p_complex
   2 H2O + PAS_chr4_0111_M9_misf_G1 → 2 D-Mannose + PAS_chr4_0111_M9_misf_G2  (endoplasmic reticulum)

14296. PAS_chr4_0111_M9_ERNG_FL_NG_Htm1p_Pdi1P complex ER demanosylation
   2 H2O + PAS_chr4_0111_M9_misf_G2 → 2 D-Mannose + PAS_chr4_0111_M9_misf_G3  (endoplasmic reticulum)

14297. PAS chr4 0111 M9 GPImisfoldII
   PAS_chr4_0111_M9_misf_G3 → PAS_chr4_0111_M9_misf_G4  (endoplasmic reticulum)

14298. PAS chr4 0111 M9 sec Ubc6p Ubc7p Hrd1p Hrd3p Der1p complex
   PAS_chr4_0111_M9_misf_G4 → PAS_chr4_0111_M9_misf_G5  (endoplasmic reticulum)

14299. PAS chr4 0111 M9 ERADM2 sec Ubc6p Ubc7p Doa10p complex
   PAS_chr4_0111_M9_misf_G4 → PAS_chr4_0111_M9_misf_G5  (endoplasmic reticulum)

14300. PAS chr4 0111 M9 cycle accumulation
   PAS_chr4_0111_M9_misf → PAS_chr4_0111_M9_misf2  (endoplasmic reticulum)

14301. PAS chr4 0111 M9 cycle accumulation sec acc kar2p complex
   140 ATP + 140 H2O + PAS_chr4_0111_M9_misf2 → 140 ADP + 140 Phosphate + 140 H+ + PAS_chr4_0111_M9_misfolding_acc  (endoplasmic reticulum)

14302. PAS_chr4_0112 folding into c
   PAS_chr4_0112_peptide → PAS_chr4_0112_folding  (cytoplasm)

14303. PAS_chr4_0112 Misfolding
   PAS_chr4_0112_folding → PAS_chr4_0112_misfolding  (cytoplasm)

14304. PAS_chr4_0112 Misfolding
   PAS_chr4_0112_misfolding → PAS_chr4_0112_subunit  (cytoplasm)

14305. r_PAS_chr4_0112_subunit_degradation
   483 H2O + 483 ATP + PAS_chr4_0112_subunit → 483 H+ + 483 Phosphate + 13 L-Glutamine + 23 L-Glutamate + 483 ADP + 13 L-Methionine + 30 L-Serine + 28 L-Alanine + 23 L-Aspartate + 23 Glycine + 19 L-Asparagine + 19 L-Arginine + 2 L-Tryptophan + 15 L-Phenylalanine + 21 L-Lysine + 10 L-Tyrosine + 21 L-Threonine + 7 L-Cysteine + 32 L-Leucine + 13 L-Histidine + 26 L-Valine + 16 L-Proline + 19 L-Isoleucine  (cytoplasm)

14306. PAS_chr4_0137 folding into c
   PAS_chr4_0137_peptide → PAS_chr4_0137_folding  (cytoplasm)

14307. PAS_chr4_0137 Misfolding
   PAS_chr4_0137_folding → PAS_chr4_0137_misfolding  (cytoplasm)

14308. PAS_chr4_0137 Misfolding
   PAS_chr4_0137_misfolding → PAS_chr4_0137_subunit  (cytoplasm)

14309. r_PAS_chr4_0137_subunit_degradation
   955 H2O + 955 ATP + PAS_chr4_0137_subunit → 955 H+ + 955 Phosphate + 21 L-Glutamine + 51 L-Glutamate + 955 ADP + 9 L-Methionine + 56 L-Serine + 39 L-Alanine + 53 L-Aspartate + 31 Glycine + 38 L-Asparagine + 23 L-Arginine + 7 L-Tryptophan + 33 L-Phenylalanine + 56 L-Lysine + 35 L-Tyrosine + 39 L-Threonine + 7 L-Cysteine + 81 L-Leucine + 21 L-Histidine + 55 L-Valine + 36 L-Proline + 45 L-Isoleucine  (cytoplasm)

14310. PAS_chr4_0147 folding into c
   PAS_chr4_0147_peptide → PAS_chr4_0147_folding  (cytoplasm)

14311. PAS_chr4_0147 Misfolding
   PAS_chr4_0147_folding → PAS_chr4_0147_misfolding  (cytoplasm)

14312. PAS_chr4_0147 Misfolding
   PAS_chr4_0147_misfolding → PAS_chr4_0147_subunit  (cytoplasm)

14313. r_PAS_chr4_0147_subunit_degradation
   600 H2O + 600 ATP + PAS_chr4_0147_subunit → 600 H+ + 600 Phosphate + 19 L-Glutamine + 24 L-Glutamate + 600 ADP + 6 L-Methionine + 38 L-Serine + 28 L-Alanine + 31 L-Aspartate + 29 Glycine + 20 L-Asparagine + 17 L-Arginine + 5 L-Tryptophan + 28 L-Phenylalanine + 30 L-Lysine + 18 L-Tyrosine + 25 L-Threonine + 5 L-Cysteine + 42 L-Leucine + 8 L-Histidine + 29 L-Valine + 28 L-Proline + 33 L-Isoleucine  (cytoplasm)

14314. PAS_chr4_0149 signal peptide recognition
   PAS_chr4_0149_peptide → PAS_chr4_0149_translocate_1  (cytoplasm)

14315. PAS_chr4_0149 signal peptide recognition
   PAS_chr4_0149_translocate_1 → PAS_chr4_0149_translocate_2  (cytoplasm)

14316. Biding of PAS_chr4_0149-SRPC-SRC to the translocator SEC61C SRCPC and SRC dissociation
   2 H2O + 2 GTP + PAS_chr4_0149_translocate_2 → H+ + 2 Phosphate + 2 GDP + PAS_chr4_0149_translocate_3  (cytoplasm)

14317. Biding of PAS_chr4_0149-SRPC-SRC to the translocator SEC61C alternative SRCPC and SRC dissociation
   2 H2O + 2 GTP + PAS_chr4_0149_translocate_2 → H+ + 2 Phosphate + 2 GDP + PAS_chr4_0149_translocate_3  (cytoplasm)

14318. PAS_chr4_0149_ERNG_NG_OSTC_complex ER N-glycosylation
   2 (Glc)3(GlcNAc)2(Man)9(PP-Dol)1 + PAS_chr4_0149 → 2 Dolichyl phosphate + PAS_chr4_0149_G3M9  (endoplasmic reticulum)

14319. PAS_chr4_0149_ERNG_FLI_NG_Cwh41p_complex ER Glycan trimming I
   2 H2O + PAS_chr4_0149_G3M9 → 2 D-Glucose + PAS_chr4_0149_G2M9  (endoplasmic reticulum)

14320. PAS_chr4_0149_ERNG_FLII_NG_Rot2p_complex ER Glycan trimming II
   2 H2O + PAS_chr4_0149_G2M9 → 2 D-Glucose + PAS_chr4_0149_G1M9  (endoplasmic reticulum)

14321. PAS_chr4_0149_ERNG_FLIII_NG_Rot2p_complex ER Glycan trimming III
   2 H2O + PAS_chr4_0149_G1M9 → 2 D-Glucose + PAS_chr4_0149_M9  (endoplasmic reticulum)

14322. PAS_chr4_0149_ERNG_FLIV_NG_Mns1p_complex ER demanosylation I
   2 H2O + PAS_chr4_0149_M9 → 2 D-Mannose + PAS_chr4_0149_M8  (endoplasmic reticulum)

14323. PAS_chr4_0149_M8_COPII_TransM_ERGL1B_sec_Sec12p_Sar1p_Sec23p_Sec24p_Bet1p_Bos1p_complex Pre budding complex forming for soluble proteins
   H2O + GTP + PAS_chr4_0149_M8 → Phosphate + H+ + GDP + PAS_chr4_0149_M8_COP_coated  (endoplasmic reticulum)

14324. PAS_chr4_0149_M8_COPII_TransM_ERGL1B_sec_Sec12p_Sar1p_Shl23p_Lst1p_Bet1p_Bos1p_complex Pre budding complex forming for soluble proteins
   H2O + GTP + PAS_chr4_0149_M8 → Phosphate + H+ + GDP + PAS_chr4_0149_M8_COP_coated  (endoplasmic reticulum)

14325. PAS chr4 0149 M9 ERAD misfold sec Kar2p complex
   7 ATP + 7 H2O + PAS_chr4_0149_M9 → 7 ADP + 7 Phosphate + 7 H+ + PAS_chr4_0149_M9_misf  (endoplasmic reticulum)

14326. PAS chr4 0149 M9 ERAD2B
   PAS_chr4_0149_M9_misf → PAS_chr4_0149_M9_misf_G1  (endoplasmic reticulum)

14327. PAS_chr4_0149_M9_ER demanosylation_s_ERAD3A_sec_Mns1p_complex
   2 H2O + PAS_chr4_0149_M9_misf_G1 → 2 D-Mannose + PAS_chr4_0149_M9_misf_G2  (endoplasmic reticulum)

14328. PAS_chr4_0149_M9_ERNG_FL_NG_Htm1p_Pdi1P complex ER demanosylation
   2 H2O + PAS_chr4_0149_M9_misf_G2 → 2 D-Mannose + PAS_chr4_0149_M9_misf_G3  (endoplasmic reticulum)

14329. PAS chr4 0149 M9 GPImisfoldII
   PAS_chr4_0149_M9_misf_G3 → PAS_chr4_0149_M9_misf_G4  (endoplasmic reticulum)

14330. PAS chr4 0149 M9 sec Ubc6p Ubc7p Hrd1p Hrd3p Der1p complex
   PAS_chr4_0149_M9_misf_G4 → PAS_chr4_0149_M9_misf_G5  (endoplasmic reticulum)

14331. PAS chr4 0149 M9 ERADM2 sec Ubc6p Ubc7p Doa10p complex
   PAS_chr4_0149_M9_misf_G4 → PAS_chr4_0149_M9_misf_G5  (endoplasmic reticulum)

14332. PAS chr4 0149 M9 cycle accumulation
   PAS_chr4_0149_M9_misf → PAS_chr4_0149_M9_misf2  (endoplasmic reticulum)

14333. PAS chr4 0149 M9 cycle accumulation sec acc kar2p complex
   70 ATP + 70 H2O + PAS_chr4_0149_M9_misf2 → 70 ADP + 70 Phosphate + 70 H+ + PAS_chr4_0149_M9_misfolding_acc  (endoplasmic reticulum)

14334. PAS_chr4_0150 folding into c
   PAS_chr4_0150_peptide → PAS_chr4_0150_folding  (cytoplasm)

14335. PAS_chr4_0150 Misfolding
   PAS_chr4_0150_folding → PAS_chr4_0150_misfolding  (cytoplasm)

14336. PAS_chr4_0150 Misfolding
   PAS_chr4_0150_misfolding → PAS_chr4_0150_subunit  (cytoplasm)

14337. r_PAS_chr4_0150_subunit_degradation
   674 H2O + 674 ATP + PAS_chr4_0150_subunit → 674 H+ + 674 Phosphate + 12 L-Glutamine + 34 L-Glutamate + 674 ADP + 12 L-Methionine + 40 L-Serine + 41 L-Alanine + 31 L-Aspartate + 29 Glycine + 20 L-Asparagine + 22 L-Arginine + 3 L-Tryptophan + 14 L-Phenylalanine + 35 L-Lysine + 14 L-Tyrosine + 37 L-Threonine + 6 L-Cysteine + 44 L-Leucine + 14 L-Histidine + 48 L-Valine + 19 L-Proline + 45 L-Isoleucine  (cytoplasm)

14338. PAS_chr4_0153 signal peptide recognition
   PAS_chr4_0153_peptide → PAS_chr4_0153_translocate_1  (cytoplasm)

14339. PAS_chr4_0153 signal peptide recognition
   PAS_chr4_0153_translocate_1 → PAS_chr4_0153_translocate_2  (cytoplasm)

14340. Biding of PAS_chr4_0153-SRPC-SRC to the translocator SEC61C SRCPC and SRC dissociation
   2 H2O + 2 GTP + PAS_chr4_0153_translocate_2 → H+ + 2 Phosphate + 2 GDP + PAS_chr4_0153_translocate_3  (cytoplasm)

14341. Biding of PAS_chr4_0153-SRPC-SRC to the translocator SEC61C alternative SRCPC and SRC dissociation
   2 H2O + 2 GTP + PAS_chr4_0153_translocate_2 → H+ + 2 Phosphate + 2 GDP + PAS_chr4_0153_translocate_3  (cytoplasm)

14342. PAS_chr4_0167 folding into c
   PAS_chr4_0167_peptide → PAS_chr4_0167_folding  (cytoplasm)

14343. PAS_chr4_0167 Misfolding
   PAS_chr4_0167_folding → PAS_chr4_0167_misfolding  (cytoplasm)

14344. PAS_chr4_0167 Misfolding
   PAS_chr4_0167_misfolding → PAS_chr4_0167_subunit  (cytoplasm)

14345. r_PAS_chr4_0167_subunit_degradation
   1574 H2O + 1574 ATP + PAS_chr4_0167_subunit → 1574 H+ + 1574 Phosphate + 37 L-Glutamine + 93 L-Glutamate + 1574 ADP + 21 L-Methionine + 132 L-Serine + 65 L-Alanine + 72 L-Aspartate + 71 Glycine + 49 L-Asparagine + 62 L-Arginine + 16 L-Tryptophan + 58 L-Phenylalanine + 83 L-Lysine + 42 L-Tyrosine + 71 L-Threonine + 11 L-Cysteine + 105 L-Leucine + 25 L-Histidine + 75 L-Valine + 53 L-Proline + 71 L-Isoleucine  (cytoplasm)

14346. PAS_chr4_0173 folding into c
   PAS_chr4_0173_peptide → PAS_chr4_0173_folding  (cytoplasm)

14347. PAS_chr4_0173 Misfolding
   PAS_chr4_0173_folding → PAS_chr4_0173_misfolding  (cytoplasm)

14348. PAS_chr4_0173 Misfolding
   PAS_chr4_0173_misfolding → PAS_chr4_0173_subunit  (cytoplasm)

14349. r_PAS_chr4_0173_subunit_degradation
   2381 H2O + 2381 ATP + PAS_chr4_0173_subunit → 2381 H+ + 2381 Phosphate + 65 L-Glutamine + 118 L-Glutamate + 2381 ADP + 32 L-Methionine + 125 L-Serine + 141 L-Alanine + 111 L-Aspartate + 149 Glycine + 66 L-Asparagine + 66 L-Arginine + 25 L-Tryptophan + 74 L-Phenylalanine + 127 L-Lysine + 63 L-Tyrosine + 92 L-Threonine + 23 L-Cysteine + 154 L-Leucine + 31 L-Histidine + 161 L-Valine + 106 L-Proline + 104 L-Isoleucine  (cytoplasm)

14350. PAS_chr4_0191 folding into c
   PAS_chr4_0191_peptide → PAS_chr4_0191_folding  (cytoplasm)

14351. PAS_chr4_0191 Misfolding
   PAS_chr4_0191_folding → PAS_chr4_0191_misfolding  (cytoplasm)

14352. PAS_chr4_0191 Misfolding
   PAS_chr4_0191_misfolding → PAS_chr4_0191_subunit  (cytoplasm)

14353. r_PAS_chr4_0191_subunit_degradation
   755 H2O + 755 ATP + PAS_chr4_0191_subunit → 755 H+ + 755 Phosphate + 18 L-Glutamine + 31 L-Glutamate + 755 ADP + 16 L-Methionine + 26 L-Serine + 40 L-Alanine + 43 L-Aspartate + 31 Glycine + 27 L-Asparagine + 26 L-Arginine + 9 L-Tryptophan + 19 L-Phenylalanine + 41 L-Lysine + 22 L-Tyrosine + 39 L-Threonine + 6 L-Cysteine + 58 L-Leucine + 16 L-Histidine + 42 L-Valine + 36 L-Proline + 36 L-Isoleucine  (cytoplasm)

14354. PAS_chr4_0196 folding into c
   PAS_chr4_0196_peptide → PAS_chr4_0196_folding  (cytoplasm)

14355. PAS_chr4_0196 Misfolding
   PAS_chr4_0196_folding → PAS_chr4_0196_misfolding  (cytoplasm)

14356. PAS_chr4_0196 Misfolding
   PAS_chr4_0196_misfolding → PAS_chr4_0196_subunit  (cytoplasm)

14357. r_PAS_chr4_0196_subunit_degradation
   664 H2O + 664 ATP + PAS_chr4_0196_subunit → 664 H+ + 664 Phosphate + 16 L-Glutamine + 37 L-Glutamate + 664 ADP + 8 L-Methionine + 47 L-Serine + 28 L-Alanine + 29 L-Aspartate + 31 Glycine + 30 L-Asparagine + 23 L-Arginine + 8 L-Tryptophan + 26 L-Phenylalanine + 36 L-Lysine + 12 L-Tyrosine + 32 L-Threonine + 2 L-Cysteine + 47 L-Leucine + 13 L-Histidine + 34 L-Valine + 21 L-Proline + 32 L-Isoleucine  (cytoplasm)

14358. PAS_chr4_0197 folding into c
   PAS_chr4_0197_peptide → PAS_chr4_0197_folding  (cytoplasm)

14359. PAS_chr4_0197 Misfolding
   PAS_chr4_0197_folding → PAS_chr4_0197_misfolding  (cytoplasm)

14360. PAS_chr4_0197 Misfolding
   PAS_chr4_0197_misfolding → PAS_chr4_0197_subunit  (cytoplasm)

14361. r_PAS_chr4_0197_subunit_degradation
   520 H2O + 520 ATP + PAS_chr4_0197_subunit → 520 H+ + 520 Phosphate + 9 L-Glutamine + 36 L-Glutamate + 520 ADP + 13 L-Methionine + 25 L-Serine + 37 L-Alanine + 30 L-Aspartate + 13 Glycine + 24 L-Asparagine + 13 L-Arginine + 6 L-Tryptophan + 31 L-Phenylalanine + 34 L-Lysine + 9 L-Tyrosine + 14 L-Threonine + 6 L-Cysteine + 38 L-Leucine + 9 L-Histidine + 23 L-Valine + 10 L-Proline + 21 L-Isoleucine  (cytoplasm)

14362. PAS_chr4_0198_Post_translation_PSTA_sec_RAC_complex
   PAS_chr4_0198_peptide → PAS_chr4_0198_translocate_1  (cytoplasm)

14363. PAS_chr4_0198_Post_translation_PSTA_sec_Ssa1_Ydj1_Snl1_complex
   H2O + ATP + PAS_chr4_0198_translocate_1 → H+ + Phosphate + ADP + PAS_chr4_0198_translocate_2  (cytoplasm)

14364. PAS_chr4_0198_Post_translation_PSTA_sec_SEC61SEC63C_complex
   PAS_chr4_0198_translocate_2 → PAS_chr4_0198_translocate_3  (cytoplasm)

14365. PAS_chr4_0198_ERNG_NG_OSTC_complex ER N-glycosylation
   (Glc)3(GlcNAc)2(Man)9(PP-Dol)1 + PAS_chr4_0198 → Dolichyl phosphate + PAS_chr4_0198_G3M9  (endoplasmic reticulum)

14366. PAS_chr4_0198_ERNG_FLI_NG_Cwh41p_complex ER Glycan trimming I
   H2O + PAS_chr4_0198_G3M9 → D-Glucose + PAS_chr4_0198_G2M9  (endoplasmic reticulum)

14367. PAS_chr4_0198_ERNG_FLII_NG_Rot2p_complex ER Glycan trimming II
   H2O + PAS_chr4_0198_G2M9 → D-Glucose + PAS_chr4_0198_G1M9  (endoplasmic reticulum)

14368. PAS_chr4_0198_ERNG_FLIII_NG_Rot2p_complex ER Glycan trimming III
   H2O + PAS_chr4_0198_G1M9 → D-Glucose + PAS_chr4_0198_M9  (endoplasmic reticulum)

14369. PAS_chr4_0198_ERNG_FLIV_NG_Mns1p_complex ER demanosylation I
   H2O + PAS_chr4_0198_M9 → D-Mannose + PAS_chr4_0198_M8  (endoplasmic reticulum)

14370. PAS_chr4_0198_M8_s_COPII_normal_ERGL1A_sec_Sec12p_Sar1p_Sec23p_Sec24p_Erv29p_Bet1p_Bos1p_complex Pre budding complex forming for soluble proteins
   H2O + GTP + PAS_chr4_0198_M8 → Phosphate + H+ + GDP + PAS_chr4_0198_M8_COP_coated  (endoplasmic reticulum)

14371. PAS_chr4_0198_M8_s_COPII_normal_ERGL1A_sec_Sec12p_Sar1p_Shl23p_Lst1p_Erv29p_Bet1p_Bos1p_complex Pre budding complex forming for soluble proteins
   H2O + GTP + PAS_chr4_0198_M8 → Phosphate + H+ + GDP + PAS_chr4_0198_M8_COP_coated  (endoplasmic reticulum)

14372. PAS chr4 0198 M9 ERAD misfold sec Kar2p complex
   5 ATP + 5 H2O + PAS_chr4_0198_M9 → 5 ADP + 5 Phosphate + 5 H+ + PAS_chr4_0198_M9_misf  (endoplasmic reticulum)

14373. PAS chr4 0198 M9 ERAD2B
   PAS_chr4_0198_M9_misf → PAS_chr4_0198_M9_misf_G1  (endoplasmic reticulum)

14374. PAS_chr4_0198_M9_ER demanosylation_s_ERAD3A_sec_Mns1p_complex
   H2O + PAS_chr4_0198_M9_misf_G1 → D-Mannose + PAS_chr4_0198_M9_misf_G2  (endoplasmic reticulum)

14375. PAS_chr4_0198_M9_ERNG_FL_NG_Htm1p_Pdi1P complex ER demanosylation
   H2O + PAS_chr4_0198_M9_misf_G2 → D-Mannose + PAS_chr4_0198_M9_misf_G3  (endoplasmic reticulum)

14376. PAS chr4 0198 M9 GPImisfoldII
   PAS_chr4_0198_M9_misf_G3 → PAS_chr4_0198_M9_misf_G4  (endoplasmic reticulum)

14377. PAS_chr4_0198_M9_Survaliancecplx formation of misfoled protein_Yos9p_Hrd3p_Hrd1p_Usa1p_Der1p
   PAS_chr4_0198_M9_misf_G4 → PAS_chr4_0198_M9_misf_G5  (endoplasmic reticulum)

14378. PAS chr4 0198 M9 cycle accumulation
   PAS_chr4_0198_M9_misf → PAS_chr4_0198_M9_misf2  (endoplasmic reticulum)

14379. PAS chr4 0198 M9 cycle accumulation sec acc kar2p complex
   50 ATP + 50 H2O + PAS_chr4_0198_M9_misf2 → 50 ADP + 50 Phosphate + 50 H+ + PAS_chr4_0198_M9_misfolding_acc  (endoplasmic reticulum)

14380. PAS_chr4_0212 folding into c
   PAS_chr4_0212_peptide → PAS_chr4_0212_folding  (cytoplasm)

14381. PAS_chr4_0212 Misfolding
   PAS_chr4_0212_folding → PAS_chr4_0212_misfolding  (cytoplasm)

14382. PAS_chr4_0212 Misfolding
   PAS_chr4_0212_misfolding → PAS_chr4_0212_subunit  (cytoplasm)

14383. r_PAS_chr4_0212_subunit_degradation
   282 H2O + 282 ATP + PAS_chr4_0212_subunit → 282 H+ + 282 Phosphate + 3 L-Glutamine + 17 L-Glutamate + 282 ADP + 2 L-Methionine + 15 L-Serine + 20 L-Alanine + 13 L-Aspartate + 19 Glycine + 11 L-Asparagine + 9 L-Arginine + L-Tryptophan + 11 L-Phenylalanine + 20 L-Lysine + 6 L-Tyrosine + 6 L-Threonine + 20 L-Leucine + L-Histidine + 26 L-Valine + 6 L-Proline + 12 L-Isoleucine  (cytoplasm)

14384. PAS_chr4_0226 folding into c
   PAS_chr4_0226_peptide → PAS_chr4_0226_folding  (cytoplasm)

14385. PAS_chr4_0226 Misfolding
   PAS_chr4_0226_folding → PAS_chr4_0226_misfolding  (cytoplasm)

14386. PAS_chr4_0226 Misfolding
   PAS_chr4_0226_misfolding → PAS_chr4_0226_subunit  (cytoplasm)

14387. r_PAS_chr4_0226_subunit_degradation
   512 H2O + 512 ATP + PAS_chr4_0226_subunit → 512 H+ + 512 Phosphate + 16 L-Glutamine + 35 L-Glutamate + 512 ADP + 6 L-Methionine + 16 L-Serine + 31 L-Alanine + 21 L-Aspartate + 28 Glycine + 16 L-Asparagine + 18 L-Arginine + 3 L-Tryptophan + 13 L-Phenylalanine + 38 L-Lysine + 10 L-Tyrosine + 17 L-Threonine + 3 L-Cysteine + 35 L-Leucine + 6 L-Histidine + 28 L-Valine + 20 L-Proline + 35 L-Isoleucine  (cytoplasm)

14388. PAS_chr4_0233 folding into c
   PAS_chr4_0233_peptide → PAS_chr4_0233_folding  (cytoplasm)

14389. PAS_chr4_0233 Misfolding
   PAS_chr4_0233_folding → PAS_chr4_0233_misfolding  (cytoplasm)

14390. PAS_chr4_0233 Misfolding
   PAS_chr4_0233_misfolding → PAS_chr4_0233_subunit  (cytoplasm)

14391. r_PAS_chr4_0233_subunit_degradation
   925 H2O + 925 ATP + PAS_chr4_0233_subunit → 925 H+ + 925 Phosphate + 26 L-Glutamine + 46 L-Glutamate + 925 ADP + 17 L-Methionine + 52 L-Serine + 41 L-Alanine + 42 L-Aspartate + 44 Glycine + 29 L-Asparagine + 42 L-Arginine + 11 L-Tryptophan + 28 L-Phenylalanine + 30 L-Lysine + 28 L-Tyrosine + 46 L-Threonine + 16 L-Cysteine + 71 L-Leucine + 17 L-Histidine + 46 L-Valine + 33 L-Proline + 48 L-Isoleucine  (cytoplasm)

14392. PAS_chr4_0247 folding into c
   PAS_chr4_0247_peptide → PAS_chr4_0247_folding  (cytoplasm)

14393. PAS_chr4_0247 Misfolding
   PAS_chr4_0247_folding → PAS_chr4_0247_misfolding  (cytoplasm)

14394. PAS_chr4_0247 Misfolding
   PAS_chr4_0247_misfolding → PAS_chr4_0247_subunit  (cytoplasm)

14395. r_PAS_chr4_0247_subunit_degradation
   274 H2O + 274 ATP + PAS_chr4_0247_subunit → 274 H+ + 274 Phosphate + 11 L-Glutamine + 12 L-Glutamate + 274 ADP + 6 L-Methionine + 20 L-Serine + 6 L-Alanine + 12 L-Aspartate + 15 Glycine + 7 L-Asparagine + 11 L-Arginine + 6 L-Phenylalanine + 14 L-Lysine + 11 L-Tyrosine + 6 L-Threonine + 2 L-Cysteine + 28 L-Leucine + 5 L-Histidine + 11 L-Valine + 12 L-Proline + 17 L-Isoleucine  (cytoplasm)

14396. PAS_chr4_0254_Post_translation_PSTA_sec_RAC_complex
   PAS_chr4_0254_peptide → PAS_chr4_0254_translocate_1  (cytoplasm)

14397. PAS_chr4_0254_Post_translation_PSTA_sec_Ssa1_Ydj1_Snl1_complex
   H2O + ATP + PAS_chr4_0254_translocate_1 → H+ + Phosphate + ADP + PAS_chr4_0254_translocate_2  (cytoplasm)

14398. PAS_chr4_0254_Post_translation_PSTA_sec_SEC61SEC63C_complex
   PAS_chr4_0254_translocate_2 → PAS_chr4_0254_translocate_3  (cytoplasm)

14399. PAS_chr4_0254_ERNG_NG_OSTC_complex ER N-glycosylation
   2 (Glc)3(GlcNAc)2(Man)9(PP-Dol)1 + PAS_chr4_0254 → 2 Dolichyl phosphate + PAS_chr4_0254_G3M9  (endoplasmic reticulum)

14400. PAS_chr4_0254_ERNG_FLI_NG_Cwh41p_complex ER Glycan trimming I
   2 H2O + PAS_chr4_0254_G3M9 → 2 D-Glucose + PAS_chr4_0254_G2M9  (endoplasmic reticulum)

14401. PAS_chr4_0254_ERNG_FLII_NG_Rot2p_complex ER Glycan trimming II
   2 H2O + PAS_chr4_0254_G2M9 → 2 D-Glucose + PAS_chr4_0254_G1M9  (endoplasmic reticulum)

14402. PAS_chr4_0254_ERNG_FLIII_NG_Rot2p_complex ER Glycan trimming III
   2 H2O + PAS_chr4_0254_G1M9 → 2 D-Glucose + PAS_chr4_0254_M9  (endoplasmic reticulum)

14403. PAS_chr4_0254_ERNG_FLIV_NG_Mns1p_complex ER demanosylation I
   2 H2O + PAS_chr4_0254_M9 → 2 D-Mannose + PAS_chr4_0254_M8  (endoplasmic reticulum)

14404. PAS_chr4_0254_M8_COPII_TransM_ERGL1B_sec_Sec12p_Sar1p_Sec23p_Sec24p_Bet1p_Bos1p_complex Pre budding complex forming for soluble proteins
   H2O + GTP + PAS_chr4_0254_M8 → Phosphate + H+ + GDP + PAS_chr4_0254_M8_COP_coated  (endoplasmic reticulum)

14405. PAS_chr4_0254_M8_COPII_TransM_ERGL1B_sec_Sec12p_Sar1p_Shl23p_Lst1p_Bet1p_Bos1p_complex Pre budding complex forming for soluble proteins
   H2O + GTP + PAS_chr4_0254_M8 → Phosphate + H+ + GDP + PAS_chr4_0254_M8_COP_coated  (endoplasmic reticulum)